Pathway: Nicotinate and nicotinamide metabolism - Streptococcus pneumoniae JJA (serotype 14)
KEGG pathway sjj00760
Organism: Streptococcus pneumoniae JJA (serotype 14) (Prokaryotes > Bacteria > Bacilli > Streptococcus)
Genes are placed on KEGG's reference pathway by orthology. The organism may not use every step.
Class: Metabolism > Metabolism of cofactors and vitamins

[NAD biosynthesis, aspartate => quinolinate => NAD (module M00115, partly present)]
1. L-Aspartate => Iminoaspartate. Reaction R00481 or R07410 or R07407. No gene is listed for this step.
2. Iminoaspartate => Quinolinate. Reaction R04292. No gene is listed for this step.
3. Quinolinate => Nicotinate D-ribonucleotide. Nicotinate D-ribonucleotide + Diphosphate + CO2 <=> Quinolinate + 5-Phospho-alpha-D-ribose 1-diphosphate (R03348, EC 2.4.2.19). Catalysed by nicotinate-nucleotide pyrophosphorylase (carboxylating): nadC (SPJ_2023).
4. Nicotinate D-ribonucleotide <=> Deamino-NAD+. ATP + Nicotinate D-ribonucleotide <=> Diphosphate + Deamino-NAD+ (R03005, EC 2.7.7.18). Catalysed by nicotinate-nucleotide adenylyltransferase: nadD (SPJ_1643).
5. Deamino-NAD+ => NAD+. ATP + Deamino-NAD+ + Ammonia <=> AMP + Diphosphate + NAD+ (R00189, EC 6.3.1.5). Catalysed by NAD+ synthase: nadE (SPJ_1318).

[Further reactions]
Nicotinate D-ribonucleotide <=> Nicotinate. Nicotinate D-ribonucleotide + Diphosphate + ADP + Orthophosphate <=> Nicotinate + 5-Phospho-alpha-D-ribose 1-diphosphate + ATP + H2O + H+ (R01724, EC 6.3.4.21). Catalysed by nicotinate phosphoribosyltransferase: pncB (SPJ_1319).
Nicotinate D-ribonucleoside <=> Nicotinate. Nicotinate D-ribonucleoside + Orthophosphate <=> Nicotinate + alpha-D-Ribose 1-phosphate + H+ (R02295, EC 2.4.2.1). Catalysed by purine-nucleoside phosphorylase: SPJ_0769; purine-nucleoside phosphorylase: deoD (SPJ_0773).
Nicotinamide D-ribonucleotide <=> NAD+. ATP + Nicotinamide D-ribonucleotide <=> Diphosphate + NAD+ (R00137, EC 2.7.7.18). Catalysed by nicotinate-nucleotide adenylyltransferase: nadD.
NAD+ => NADP+. ATP + NAD+ <=> ADP + NADP+ (R00104, EC 2.7.1.23). Catalysed by NAD+ kinase: SPJ_1035.
Nicotinamide-beta-riboside <=> Nicotinamide. Nicotinamide-beta-riboside + Orthophosphate <=> Nicotinamide + alpha-D-Ribose 1-phosphate (R02294, EC 2.4.2.1). Catalysed by purine-nucleoside phosphorylase: SPJ_0769; purine-nucleoside phosphorylase: deoD.
